One subsystem of AGORA2 Salmonella enterica subsp enterica serovar Enteritidis str 20037, a genome-scale metabolic model of Salmonella enterica subsp enterica serovar Enteritidis str 20037, version 2.01: 22 reactions and 33 genes.

1. 3, 4-Dihydroxyphenylethyleneglycol:NAD+ Oxidoreductase, EC 1.1.1.1
   3,4-Dihydroxymandelaldehyde + H+ + NADH <-> 3,4-Dihydroxyphenylethyleneglycol + NAD+  (cytosol)
   Genes: WP_001708525.1 or SE20037_RS25705 or SE20037_RS40170 or SE20037_RS46810 or WP_000864924.1
   Rhea 31150; KEGG R04880; MetaNetX MNXR94833

2. 3-Hydroxyphenylacetate,NADH:oxygen oxidoreductase (3-hydroxylating), EC 1.14.13.3
   3-Hydroxyphenylacetate + H+ + NADH + O2 -> (3,4-dihydroxyphenyl)acetate + H2O + NAD+  (cytosol)
   Genes: SE20037_RS30725
   MetaNetX MNXR15304

3. 3,4-dihydroxyphenylacetate 2,3-dioxygenase, EC 1.13.11.15
   (3,4-dihydroxyphenyl)acetate + O2 -> 5-Carboxymethyl-2-hydroxymuconate semialdehyde + H+  (cytosol)
   Genes: (WP_000516978.1 or SE20037_RS30745) or (WP_000516978.1 or SE20037_RS30745)
   MetaNetX MNXR56777

4. 4 carboxy 2 hydroxymuconate 6 semialdehyde dehydrogenase, EC 1.1.1.312
   5-Carboxymethyl-2-hydroxymuconate semialdehyde + H2O + NAD+ -> 5-Carboxymethyl-2-hydroxymuconate + 2 H+ + NADH  (cytosol)
   Genes: WP_000723529.1 or SE20037_RS30740
   MetaNetX MNXR56603

5. 5 carboxymethyl 2 hydroxymuconate delta isomerase, EC 5.3.3.10
   5-Carboxymethyl-2-hydroxymuconate <-> 5-Carboxy-2-oxohept-3-enedioate  (cytosol)
   Genes: SE20037_RS30750
   MetaNetX MNXR81415

6. 5 carboxy 2 oxohept 3 enedioate decarboxylation, EC 4.1.1.68
   5-Carboxy-2-oxohept-3-enedioate + H+ -> 2-Hydroxyhepta-2-4-dienedioate + CO2  (cytosol)
   Genes: SE20037_RS30735
   MetaNetX MNXR85217

7. 2-hydroxyhepta-2,4-diene-1,7-dioate isomerase, EC 4.1.1.68
   2-Hydroxyhepta-2-4-dienedioate <-> 2-Oxohept-3-ene-1,7-dioate  (cytosol)
   Genes: SE20037_RS30735 or WP_000679210.1
   MetaNetX MNXR85184

8. 2-oxo-hept-3-ene-1,7-dioate hydratase, EC 4.2.1.-
   2-Oxohept-3-ene-1,7-dioate + H2O -> 2,4-Dihydroxyhept-2-enedioate  (cytosol)
   Genes: SE20037_RS30755 or WP_000884796.1
   MetaNetX MNXR83522

9. 4- (2-Aminoethyl)-1, 2-Benzenediol:Oxygen Oxidoreductase (Deaminating) (Flavin-Containing), EC 1.4.3.21, 1.4.3.4, 1.4.9.2, 1.4.99.4
   Dopamine + H2O + O2 -> 3,4-Dihydroxyphenylacetaldehyde + Hydrogen peroxide + Ammonium  (cytosol)
   Genes: WP_001094307.1
   Rhea 27949; KEGG R04300; MetaNetX MNXR94989

10. Gentisate:oxygen 1,2-oxidoreductase (decyclizing)
   2,5-dihydroxybenzoate + O2 <-> H+ + Maleylpyruvate  (cytosol)
   Genes: SE20037_RS44715 or WP_000273022.1

11. 3-Maleylpyruvate cis-trans-isomerase
   Maleylpyruvate <-> 3-Fumarylpyruvate  (cytosol)
   Genes: WP_000969434.1 or WP_000861341.1

12. Arogenate dehydrogenase (NAD+), EC 1.3.1.43
   L-Arogenate + NAD+ <-> CO2 + NADH + L-tyrosine  (cytosol)
   Genes: 696864.3.717_10_23.peg
   MetaNetX MNXR7251

13. 2-iminoacetate synthase
   S-Adenosyl-L-methionine + NADPH + L-tyrosine <-> 5-Deoxyadenosine + H+ + Iminoglycine + L-methionine + NADP+ + p-Cresol  (cytosol)
   Genes: 696864.3.1578.peg

14. Tyrosine Transaminase, EC 2.6.1.1, 2.6.1.5, 2.6.1.57, 2.6.1.9
   2-Oxoglutarate + L-tyrosine <-> 3-(4-hydroxyphenyl)pyruvate + L-glutamate  (cytosol)
   Genes: 696864.3.1031_21.peg or 696864.3.1759_16.peg or 696864.3.2112_21.peg or 696864.3.299_21.peg or 696864.3.3263_21.peg or 696864.3.4604_21.peg or 696864.3.819_20.peg
   KEGG R00734; MetaNetX MNXR105000

15. 4-Hydroxyphenylpyruvate:oxygen oxidoreductase (decarboxylating)
   2 3-(4-hydroxyphenyl)pyruvate + O2 -> 2 4-hydroxyphenylacetate + 2 CO2  (cytosol)
   Genes: WP_000815309.1

16. 4-hydroxyphenylacetate,nadh[c]:oxygen oxidoreductase (3-hydroxylating), EC 1.14.13.3
   4-hydroxyphenylacetate + H+ + NADH + O2 -> (3,4-dihydroxyphenyl)acetate + H2O + NAD+  (cytosol)
   Genes: SE20037_RS30725
   MetaNetX MNXR72011

17. Methylamine Oxidase, EC 1.4.3.6
   H2O + methylammonium + O2 -> formaldehyde + Hydrogen peroxide + Ammonium  (cytosol)
   Genes: WP_001094307.1
   MetaNetX MNXR101406

18. prephenate dehydrogenase, EC 1.3.1.12
   NAD+ + Prephenate -> 3-(4-hydroxyphenyl)pyruvate + CO2 + NADH  (cytosol)
   Genes: 696864.3.717_10_23.peg
   MetaNetX MNXR4402

19. PrephenateNADP+ oxidoreductase(decarboxylating), EC 1.3.1.13
   NADP+ + Prephenate -> 3-(4-hydroxyphenyl)pyruvate + CO2 + NADPH  (cytosol)
   Genes: SE20037_RS28725
   MetaNetX MNXR4403

20. ATP:[protein]-L-tyrosine O-phosphotransferase (receptor-type)
   ATP + H+ + Protein tyrosine <-> Protein Tyrosine Phosphate + ADP  (cytosol)
   Genes: WP_001145332.1

21. Catechol O-Methyltransferase, EC 2.1.1.6
   S-Adenosyl-L-methionine + Tyramine -> N-methyltyraminium + S-Adenosyl-L-homocysteine + H+  (cytosol)
   Genes: SE20037_RS31300
   MetaNetX MNXR7608

22. Tyramine:Oxygen Oxidoreductase (Deaminating) (Flavin-Containing) (Cytosol), EC 1.4.3.21, 1.4.3.4, 1.4.9.2, 1.4.99.4
   H2O + O2 + Tyramine -> (4-hydroxyphenyl)acetaldehyde + Hydrogen peroxide + Ammonium  (cytosol)
   Genes: WP_001094307.1
   KEGG R02382; MetaNetX MNXR104996

Genes: 696864.3.1578.peg, WP_001708525.1, SE20037_RS25705, SE20037_RS40170, SE20037_RS46810, WP_000864924.1, WP_000815309.1, SE20037_RS30725, WP_001094307.1, WP_000723529.1, SE20037_RS30740, SE20037_RS30735, SE20037_RS30750, WP_000516978.1, SE20037_RS30745, SE20037_RS44715, WP_000273022.1, WP_000679210.1, 696864.3.717_10_23.peg, WP_000969434.1, WP_000861341.1, SE20037_RS30755, WP_000884796.1, SE20037_RS28725, WP_001145332.1, SE20037_RS31300, 696864.3.1031_21.peg, 696864.3.1759_16.peg, 696864.3.2112_21.peg, 696864.3.299_21.peg, 696864.3.3263_21.peg, 696864.3.4604_21.peg, 696864.3.819_20.peg

Subsystem: Tyrosine metabolism